One subsystem of AGORA2 Staphylococcus aureus subsp aureus 21305, a genome-scale metabolic model of Staphylococcus aureus subsp aureus 21305, version 2.01: 74 reactions and 29 genes.

- N-Acetyl-beta-D-mannosaminyl-1,4-N-acetyl-D- glucosaminyldiphosphoundecaprenol + 45 CDPglycerol <-> 45 CMP + 45 H+ + Prenol-45n teichoic acid in the cytosol. CDP-glycerol polyglycerophosphate glycerophosphotransferase, encoded by SA21305_RS08940 and unknown gene.
- 45 D-alanine + 45 ATP + Prenol-45n teichoic acid -> 45 AMP + 45 H2O + 45 Diphosphate + Prenol-45n teichoic acid-alanine substituted in the cytosol. D-alanine-polyphosphoribitol ligase, encoded by SA21305_RS04200 and SA21305_RS04205 and SA21305_RS04210 and unknown gene.
- Peptidoglycan polymer (n-1 subunits) + Prenol-45n teichoic acid-alanine substituted <-> glycerol teichoic acid (n=45), linked, D-ala substituted + Undecaprenyl phosphate in the cytosol. Teichoic acid D-alanine substituted export, encoded by (SA21305_RS13070 or SA21305_RS08945) and (SA21305_RS13075 or SA21305_RS08950).
- UDP-N-acetyl-alpha-D-glucosamine(2-) + Undecaprenyl phosphate -> UMP + Undecaprenyl diphospho N-acetyl-glucosamine in the cytosol. UDP-N-acetylglucosamine:undecaprenylphosphate N-acetylglucosamine -1-phosphate transferase (EC 2.7.8.33), encoded by SA21305_RS08385.
- H2O + 30 UDP-N-acetyl-D-galactosamine(2-) + 30 UDPglucose <-> minor teichoic acid (acetylgalactosamine glucose phosphate, n=30) + 30 UDP + 30 UMP in the cytosol. Minor teichoic acid synthesis (n=30), no gene assigned.
- 45 UDP-N-acetyl-D-galactosamine(2-) + 45 UDP-D-glucuronate <-> 45 H+ + teichuronic acid (GlcA + GalNac, 45 repeating unit) + 45 UDP + 45 UMP in the cytosol. teichuronic acid n=45 unlinked GalNAc-GlcA repeated, encoded by unknown genes and SA21305_RS10985 and unknown genes.
- UDP-N-acetylmuramoyl-L-alanyl-gamma-D-glutamyl-L-lysyl-D-alanyl-D-alanine + Undecaprenyl phosphate -> Undecaprenyl-diphospho-N-acetylmuramoyl-L-alanyl-gamma-D-glutamyl-L-lysyl-D-alanyl-D-alanine + UMP in the cytosol. phospho-N-acetylmuramoyl-pentapeptide-transferase (gamma-glutamate) (EC 2.7.8.13), encoded by SA21305_RS11140.
- Undecaprenyl-diphospho-N-acetylmuramoyl-L-alanyl-gamma-D-glutamyl-L-lysyl-D-alanyl-D-alanine + UDP-N-acetyl-alpha-D-glucosamine(2-) -> H+ + Undecaprenyl-diphospho-N-acetylmuramoyl-(N-acetylglucosamine)-L-alanyl-gamma-D-glutamyl-L-lysyl-D-alanyl-D-alanine + UDP in the cytosol. UDP-N-acetylglucosamine-N-acetylmuramyl-(pentapeptide)pyrophosphoryl-undecaprenol N-acetylglucosamine transferase (EC 2.4.1.227), encoded by SA21305_RS17085.
- ATP + Ammonium + Undecaprenyl-diphospho-N-acetylmuramoyl-(N-acetylglucosamine)-L-alanyl-gamma-D-glutamyl-L-lysyl-D-alanyl-D-alanine -> ADP + H+ + phosphate + Undecaprenyl-diphospho-N-acetylmuramoyl-(N-acetylglucosamine)-L-alanyl-D-isoglutaminyl-L-lysyl-D-alanyl-D-alanine in the cytosol. glutamine synthetase (uaaGgla) (EC 6.3.1.2), encoded by SA21305_RS16480.
- Undecaprenyl phosphate + UDP-N-acetylmuramoyl-L-alanyl-D-glutamyl-meso-2,6-diaminopimeloyl-D-alanyl-D-alanine -> Undecaprenyl-diphospho-N-acetylmuramoyl-L-alanyl-D-glutamyl-meso-2,6-diaminopimeloyl-D-alanyl-D-alanine + UMP in the cytosol. phospho-N-acetylmuramoyl-pentapeptide-transferase (meso-2,6-diaminopimelate) (EC 2.7.8.13), encoded by SA21305_RS11140.
- UDP-N-acetyl-alpha-D-glucosamine(2-) + Undecaprenyl-diphospho-N-acetylmuramoyl-L-alanyl-D-glutamyl-meso-2,6-diaminopimeloyl-D-alanyl-D-alanine -> H+ + Undecaprenyl-diphospho-N-acetylmuramoyl-(N-acetylglucosamine)-L-ala-D-glu-meso-2,6-diaminopimeloyl-D-ala-D-ala + UDP in the cytosol. UDP-N-acetylglucosamine-N-acetylmuramyl-(pentapeptide)pyrophosphoryl-undecaprenol N-acetylglucosamine transferase (EC 2.4.1.227), encoded by SA21305_RS17085.
- ATP + Ammonium + Undecaprenyl-diphospho-N-acetylmuramoyl-(N-acetylglucosamine)-L-ala-D-glu-meso-2,6-diaminopimeloyl-D-ala-D-ala -> ADP + H+ + phosphate + Undecaprenyl-diphospho-N-acetylmuramoyl-(N-acetylglucosamine)-L-alanyl-D-glutaminyl-meso-2,6-diaminopimeloyl-D-alanyl-D-alanine in the cytosol. glutamine synthetase (uaagmda) (EC 6.3.1.2), encoded by SA21305_RS16480.
- Peptidoglycan polymer (n-1 subunits) + H+ + Undecaprenyl-diphospho-N-acetylmuramoyl-(N-acetylglucosamine)-L-ala-D-glu-meso-2,6-diaminopimeloyl-D-ala-D-ala -> Peptidoglycan polymer (n subunits) + CO2 + Undecaprenyl diphosphate in the cytosol. Peptidoglycan subunit synthesis, encoded by SA21305_RS10665 or SA21305_RS15045.
- H2O + Undecaprenyl diphosphate -> H+ + phosphate + Undecaprenyl phosphate in the cytosol. undecaprenyl-diphosphatase (EC 3.6.1.27), encoded by SA21305_RS08715.
- Peptidoglycan polymer (n-1 subunits) + Prenol-45n teichoic acid-glucose substituted <-> glycerol teichoic acid (n=45), linked, glucose substituted + Undecaprenyl phosphate in the cytosol. Teichoic acid glucose substituted export, encoded by (SA21305_RS13075 or SA21305_RS08950) and (SA21305_RS08945 or SA21305_RS13070).
- Peptidoglycan polymer (n-1 subunits) + Prenol-45n teichoic acid <-> glycerol teichoic acid (n=45), linked, unsubstituted + Undecaprenyl phosphate in the cytosol. Teichoic acid unsubstituted export, encoded by (SA21305_RS13075 or SA21305_RS08950) and (SA21305_RS08945 or SA21305_RS13070).
- Prenol-45n teichoic acid + 45 UDPglucose <-> 45 H+ + Prenol-45n teichoic acid-glucose substituted + 45 UDP in the cytosol. Polyglycerol-phosphate alpha-glucosyltransferase, encoded by SA21305_RS12350 or SA21305_RS17790 or SA21305_RS12345.
- Acetyl-CoA + D-Glucosamine 1-phosphate -> N-Acetyl-D-glucosamine 1-phosphate + CoA + H+ in the cytosol. glucosamine-1-phosphate N-acetyltransferase (EC 2.3.1.157), encoded by 904759.3.2605_5_4.peg.
- ATP + Ammonium + Undecaprenyl-diphospho-N-acetylmuramoyl-(N-acetylglucosamine)-L-alanyl-D-glutamyl-L-lysyl-D-alanyl-D-alanine -> ADP + H+ + phosphate + Undecaprenyl-diphospho-N-acetylmuramoyl-(N-acetylglucosamine)-L-alanyl-D-glutaminyl-L-lysyl-D-alanyl-D-alanine in the cytosol. glutamine synthetase (uaaAgld) (EC 6.3.1.2), encoded by SA21305_RS16480.
- Glycerol 3-phosphate + fa6coa,Iso-C16:0 CoA Isohexadecanoyl-CoA <-> 1-hexadecanoyl-sn-glycerol 3-phosphate + CoA in the cytosol. Hexadecanoyl(palmitoyl)-glycerol-3-phosphate O-acyltransferase, encoded by SA21305_RS14780 and SA21305_RS16740.
- 1,2-Diisoheptadecanoyl-sn-glycerol + UDPglucose <-> H+ + Monoglucosyl-1,2 diisoheptadecanoylglycerol + UDP in the cytosol. isoheptadecanoyl-UDP-glucosyltransferase (monoglucosyl), encoded by SA21305_RS03775.
- Monoglucosyl-1,2 diisoheptadecanoylglycerol + UDPglucose <-> Diglucosyl-1,2 diisoheptadecanoylglycerol + H+ + UDP in the cytosol. isoheptadecanoyl-UDP-glucosyltransferase (diglucosyl), encoded by SA21305_RS03775.
- 24 CDPglycerol + Diglucosyl-1,2 diisoheptadecanoylglycerol <-> 24 CMP + 24 H+ + Isoheptadecanoyllipoteichoic acid (n=24), linked, unsubstituted in the cytosol. isoheptadecanoyl-lipoteichoic acid synthesis (n=24), linked, unsubstituted (EC 2.7.8.12), no gene assigned.
- Isoheptadecanoyllipoteichoic acid (n=24), linked, unsubstituted + 24 UDPglucose <-> 24 H+ + Isoheptadecanoyllipoteichoic acid (n=24), linked, glucose substituted + 24 UDP in the cytosol. Isoheptadecanoyl-lipoteichoic acid synthesis n=24 linked glucose substituted, encoded by SA21305_RS17790 or SA21305_RS12345 or SA21305_RS12350.
- 24 D-alanine + 24 ATP + Isoheptadecanoyllipoteichoic acid (n=24), linked, unsubstituted -> 24 AMP + 24 H2O + Isoheptadecanoyllipoteichoic acid (n=24), linked, D-alanine substituted + 24 Diphosphate in the cytosol. Isoheptadecanoyl-lipoteichoic acid synthesis n=24 unlinked D-alanine substituted, encoded by SA21305_RS04200.
- Isoheptadecanoyllipoteichoic acid (n=24), linked, unsubstituted + 24 UDP-N-acetyl-alpha-D-glucosamine(2-) <-> 24 H+ + Isoheptadecanoyllipoteichoic acid (n=24), linked, N-acetyl-D-glucosamine + 24 UDP in the cytosol. isoheptadecanoyl-lipoteichoic acid synthesis (n=24), linked, N-acetylglucosamine substituted (EC 2.7.8.-), encoded by SA21305_RS08385.
- 1,2-Diisopentadecanoyl-sn-glycerol + UDPglucose <-> H+ + Monoglucosyl-1,2 diisopentadecanoylglycerol + UDP in the cytosol. isopentadecanoyl-UDP-glucosyltransferase (monoglucosyl), encoded by SA21305_RS03775.
- Monoglucosyl-1,2 diisopentadecanoylglycerol + UDPglucose <-> Diglucosyl-1,2 diisopentadecanoylglycerol + H+ + UDP in the cytosol. isopentadecanoyl-UDP-glucosyltransferase (diglucosyl), encoded by SA21305_RS03775.
- 1,2-Diisotetradecanoyl-sn-glycerol + UDPglucose <-> H+ + Monoglucosyl-1,2 diisotetradecanoylglycerol + UDP in the cytosol. isotetradecanoyl-UDP-glucosyltransferase (monoglucosyl), encoded by SA21305_RS03775.
- Monoglucosyl-1,2 diisotetradecanoylglycerol + UDPglucose <-> Diglucosyl-1,2 diisotetradecanoylglycerol + H+ + UDP in the cytosol. isotetradecanoyl-UDP-glucosyltransferase (diglucosyl), encoded by SA21305_RS03775.
- 1,2-Diisohexadecanoyl-sn-glycerol + UDPglucose <-> H+ + Monoglucosyl-1,2 diisohexadecanoylglycerol + UDP in the cytosol. isohexadecanoyl-UDP-glucosyltransferase (monoglucosyl), encoded by SA21305_RS03775.
- Monoglucosyl-1,2 diisohexadecanoylglycerol + UDPglucose <-> Diglucosyl-1,2 diisohexadecanoylglycerol + H+ + UDP in the cytosol. isohexadecanoyl-UDP-glucosyltransferase (diglucosyl), encoded by SA21305_RS03775.
- 1,2-Diacyl-sn-glycerol (ditetradecanoyl, n-C14:0) + UDPglucose <-> H+ + Monoglucosyl-1,2 dimyristoylglycerol + UDP in the cytosol. Myristoyl-UDP-glucosyltransferase monoglucosyl, encoded by SA21305_RS03775.
- Monoglucosyl-1,2 dimyristoylglycerol + UDPglucose <-> Diglucosyl-1,2 dimyristoylglycerol + H+ + UDP in the cytosol. Myristoyl-UDP-glucosyltransferase diglucosyl, encoded by SA21305_RS03775.
- D-Glucosamine 1-phosphate <-> D-Glucosamine 6-phosphate in the cytosol. phosphoglucosamine mutase (EC 5.4.2.10), encoded by 904759.3.208_3.peg or 904759.3.452_3.peg.
- 1,2-Diacyl-sn-glycerol (dihexadecanoyl, n-C16:0) + UDPglucose <-> H+ + Monoglucosyl-1,2 dipalmitoylglycerol + UDP in the cytosol. Palmitoyl-UDP-glucosyltransferase monoglucosyl, encoded by SA21305_RS03775.
- Monoglucosyl-1,2 dipalmitoylglycerol + UDPglucose <-> Diglucosyl-1,2 dipalmitoylglycerol + H+ + UDP in the cytosol. Palmitoyl-UDP-glucosyltransferase diglucosyl, encoded by SA21305_RS03775.
- Glycerol 3-phosphate + Stearoyl-CoA (n-C18:0CoA) -> 1-octadecanoyl-sn-glycerol 3-phosphate + CoA in the cytosol. Stearoyl-glycerol-3-phosphate O-acyltransferase, encoded by SA21305_RS16740 and SA21305_RS14780.
- 1,2-Diacyl-sn-glycerol (dioctadecanoyl, n-C18:0) + UDPglucose -> H+ + Monoglucosyl-1,2 distearoylglycerol + UDP in the cytosol. Stearoyl-UDP-glucosyltransferase monoglucosyl, encoded by SA21305_RS03775.
- Monoglucosyl-1,2 distearoylglycerol + UDPglucose -> Diglucosyl-1,2 distearoylglycerol + H+ + UDP in the cytosol. Stearoyl-UDP-glucosyltransferase diglucosyl, encoded by SA21305_RS03775.
- 24 CDPglycerol + Diglucosyl-1,2 distearoylglycerol <-> 24 CMP + 24 H+ + Stearoyllipoteichoic acid (n=24), linked, unsubstituted in the cytosol. stearoyl-lipoteichoic acid synthesis (n=24), linked, unsubstituted (EC 2.7.8.12), no gene assigned.
- Stearoyllipoteichoic acid (n=24), linked, unsubstituted + 24 UDPglucose <-> 24 H+ + Stearoyllipoteichoic acid (n=24), linked, glucose substituted + 24 UDP in the cytosol. Stearoyl-lipoteichoic acsd synthesis n=24 linked glucose substituted, encoded by SA21305_RS12350 or SA21305_RS12345 or SA21305_RS17790.
- 24 D-alanine + 24 ATP + Stearoyllipoteichoic acid (n=24), linked, unsubstituted -> 24 AMP + 24 H2O + 24 Diphosphate + Stearoyllipoteichoic acid (n=24), linked, D-alanine substituted in the cytosol. Stearoyl-lipoteichoic acid synthesis n=24 unlinked D-alanine substituted, encoded by SA21305_RS04200.
- Stearoyllipoteichoic acid (n=24), linked, unsubstituted + 24 UDP-N-acetyl-alpha-D-glucosamine(2-) <-> 24 H+ + Stearoyllipoteichoic acid (n=24), linked, N-acetyl-D-glucosamine + 24 UDP in the cytosol. stearoyl-lipoteichoic acid synthesis (n=24), linked, N-acetylglucosamine substituted (EC 2.7.8.-), encoded by SA21305_RS08385.
- Glycerol 3-phosphate + Tetradecanoyl-CoA (n-C14:0CoA) <-> 1-tetradecanoyl-sn-glycerol 3-phosphate + CoA in the cytosol. Tetradecanoyl-CoA(myristoyl)-glycerol-3-phosphate O-acyltransferase, encoded by SA21305_RS14780 and SA21305_RS16740.
- 24 CDPglycerol + Diglucosyl-1,2 dianteisoheptadecanoylglycerol <-> Anteisoheptadecanoyllipoteichoic acid (n=24), linked, unsubstituted + 24 CMP + 24 H+ in the cytosol. anteisoheptadecanoyl-lipoteichoic acid synthesis (n=24), linked, unsubstituted (EC 2.7.8.12), no gene assigned.
- Anteisoheptadecanoyllipoteichoic acid (n=24), linked, unsubstituted + 24 UDPglucose <-> Anteisoheptadecanoyllipoteichoic acid (n=24), linked, glucose substituted + 24 H+ + 24 UDP in the cytosol. Anteisoheptadecanoyl-lipoteichoic acid synthesis n=24 linked glucose substituted, encoded by SA21305_RS17790 or SA21305_RS12345 or SA21305_RS12350.
- Anteisoheptadecanoyllipoteichoic acid (n=24), linked, unsubstituted + 24 D-alanine + 24 ATP -> Anteisoheptadecanoyllipoteichoic acid (n=24), linked, D-alanine substituted + 24 AMP + 24 H2O + 24 Diphosphate in the cytosol. Anteisoheptadecanoyl-lipoteichoic acid synthesis n=24 unlinked D-alanine substituted, encoded by SA21305_RS04200.
- Anteisoheptadecanoyllipoteichoic acid (n=24), linked, unsubstituted + 24 UDP-N-acetyl-alpha-D-glucosamine(2-) <-> Anteisoheptadecanoyllipoteichoic acid (n=24), linked, N-acetyl-D-glucosamine + 24 H+ + 24 UDP in the cytosol. anteisoheptadecanoyl-lipoteichoic acid synthesis (n=24), linked, N-acetylglucosamine substituted (EC 2.7.8.-), encoded by SA21305_RS08385.
- Myristoyllipoteichoic acid (n=24), linked, unsubstituted + 24 UDPglucose <-> 24 H+ + Myristoyllipoteichoic acid (n=24), linked, glucose substituted + 24 UDP in the cytosol. Myristoyl-lipoteichoic acid synthesis n=24 linked glucose substituted, encoded by SA21305_RS12350 or SA21305_RS12345 or SA21305_RS17790.
- Palmitoyllipoteichoic acid (n=24), linked, unsubstituted + 24 UDPglucose <-> 24 H+ + Palmitoyllipoteichoic acid (n=24), linked, glucose substituted + 24 UDP in the cytosol. Palmitoyl-lipoteichoic acid synthesis n=24 linked glucose substituted, encoded by SA21305_RS12350 or SA21305_RS12345 or SA21305_RS17790.
- Anteisopentadecanoyllipoteichoic acid (n=24), linked, unsubstituted + 24 UDPglucose <-> Anteisopentadecanoyllipoteichoic acid (n=24), linked, glucose substituted + 24 H+ + 24 UDP in the cytosol. Anteisopentadecanoyl-lipoteichoic acid synthesis n=24 linked glucose substituted, encoded by SA21305_RS17790 or SA21305_RS12345 or SA21305_RS12350.
- Isotetradecanoyllipoteichoic acid (n=24), linked, unsubstituted + 24 UDPglucose <-> 24 H+ + Isotetradecanoyllipoteichoic acid (n=24), linked, glucose substituted + 24 UDP in the cytosol. Isotetradecanoyl-lipoteichoic acid synthesis n=24 linked glucose substituted, encoded by SA21305_RS12350 or SA21305_RS17790 or SA21305_RS12345.
- Isopentadecanoyllipoteichoic acid (n=24), linked, unsubstituted + 24 UDPglucose <-> 24 H+ + Isopentadecanoyllipoteichoic acid (n=24), linked, glucose substituted + 24 UDP in the cytosol. Isopentadecanoyl-lipoteichoic acid synthesis n=24 linked glucose substituted, encoded by SA21305_RS17790 or SA21305_RS12345 or SA21305_RS12350.
- Isohexadecanoyllipoteichoic acid (n=24), linked, unsubstituted + 24 UDPglucose <-> 24 H+ + Isohexadecanoyllipoteichoic acid (n=24), linked, glucose substituted + 24 UDP in the cytosol. Isohexadecanoyl-lipoteichoic acid synthesis n=24 linked glucose substituted, encoded by SA21305_RS12345 or SA21305_RS17790 or SA21305_RS12350.
- 24 D-alanine + 24 ATP + Myristoyllipoteichoic acid (n=24), linked, unsubstituted -> 24 AMP + 24 H2O + Myristoyllipoteichoic acid (n=24), linked, D-alanine substituted + 24 Diphosphate in the cytosol. Myristoyl-lipoteichoic acid synthesis n=24 unlinked D-alanine substituted, encoded by SA21305_RS04200.
- 24 D-alanine + 24 ATP + Palmitoyllipoteichoic acid (n=24), linked, unsubstituted -> 24 AMP + 24 H2O + Palmitoyllipoteichoic acid (n=24), linked, D-alanine substituted + 24 Diphosphate in the cytosol. Palmitoyl-lipoteichoic acid synthesis n=24 unlinked D-alanine substituted, encoded by SA21305_RS04200.
- Anteisopentadecanoyllipoteichoic acid (n=24), linked, unsubstituted + 24 D-alanine + 24 ATP -> Anteisopentadecanoyllipoteichoic acid (n=24), linked, D-alanine substituted + 24 AMP + 24 H2O + 24 Diphosphate in the cytosol. Anteisopentadecanoyl-lipoteichoic acid synthesis n=24 unlinked D-alanine substituted, encoded by SA21305_RS04200.
- 24 D-alanine + 24 ATP + Isotetradecanoyllipoteichoic acid (n=24), linked, unsubstituted -> 24 AMP + 24 H2O + Isotetradecanoyllipoteichoic acid (n=24), linked, D-alanine substituted + 24 Diphosphate in the cytosol. Isotetradecanoyl-lipoteichoic acid synthesis n=24 unlinked D-alanine substituted, encoded by SA21305_RS04200.
- 24 D-alanine + 24 ATP + Isopentadecanoyllipoteichoic acid (n=24), linked, unsubstituted -> 24 AMP + 24 H2O + Isopentadecanoyllipoteichoic acid (n=24), linked, D-alanine substituted + 24 Diphosphate in the cytosol. Isopentadecanoyl-lipoteichoic acid synthesis n=24 unlinked D-alanine substituted, encoded by SA21305_RS04200.
- 24 D-alanine + 24 ATP + Isohexadecanoyllipoteichoic acid (n=24), linked, unsubstituted -> 24 AMP + 24 H2O + Isohexadecanoyllipoteichoic acid (n=24), linked, D-alanine substituted + 24 Diphosphate in the cytosol. Isohexadecanoyl-lipoteichoic acid synthesis n=24 unlinked D-alanine substituted, encoded by SA21305_RS04200.
- Myristoyllipoteichoic acid (n=24), linked, unsubstituted + 24 UDP-N-acetyl-alpha-D-glucosamine(2-) <-> 24 H+ + Myristoyllipoteichoic acid (n=24), linked, N-acetyl-D-glucosamine + 24 UDP in the cytosol. myristoyl-lipoteichoic acid synthesis (n=24), linked, N-acetylglucosamine substituted (EC 2.7.8.-), encoded by SA21305_RS08385.
- Palmitoyllipoteichoic acid (n=24), linked, unsubstituted + 24 UDP-N-acetyl-alpha-D-glucosamine(2-) <-> 24 H+ + Palmitoyllipoteichoic acid (n=24), linked, N-acetyl-D-glucosamine + 24 UDP in the cytosol. palmitoyl-lipoteichoic acid synthesis (n=24), linked, N-acetylglucosamine substituted (EC 2.7.8.-), encoded by SA21305_RS08385.
- Anteisopentadecanoyllipoteichoic acid (n=24), linked, unsubstituted + 24 UDP-N-acetyl-alpha-D-glucosamine(2-) <-> Anteisopentadecanoyllipoteichoic acid (n=24), linked, N-acetyl-D-glucosamine + 24 H+ + 24 UDP in the cytosol. anteisopentadecanoyl-lipoteichoic acid synthesis (n=24), linked, N-acetylglucosamine substituted (EC 2.7.8.-), encoded by SA21305_RS08385.
- Isotetradecanoyllipoteichoic acid (n=24), linked, unsubstituted + 24 UDP-N-acetyl-alpha-D-glucosamine(2-) <-> 24 H+ + Isotetradecanoyllipoteichoic acid (n=24), linked, N-acetyl-D-glucosamine + 24 UDP in the cytosol. isotetradecanoyl-lipoteichoic acid synthesis (n=24), linked, N-acetylglucosamine substituted (EC 2.7.8.-), encoded by SA21305_RS08385.
- Isopentadecanoyllipoteichoic acid (n=24), linked, unsubstituted + 24 UDP-N-acetyl-alpha-D-glucosamine(2-) <-> 24 H+ + Isopentadecanoyllipoteichoic acid (n=24), linked, N-acetyl-D-glucosamine + 24 UDP in the cytosol. isopentadecanoyl-lipoteichoic acid synthesis (n=24), linked, N-acetylglucosamine substituted (EC 2.7.8.-), encoded by SA21305_RS08385.
- Isohexadecanoyllipoteichoic acid (n=24), linked, unsubstituted + 24 UDP-N-acetyl-alpha-D-glucosamine(2-) <-> 24 H+ + Isohexadecanoyllipoteichoic acid (n=24), linked, N-acetyl-D-glucosamine + 24 UDP in the cytosol. isohexadecanoyl-lipoteichoic acid synthesis (n=24), linked, N-acetylglucosamine substituted (EC 2.7.8.-), encoded by SA21305_RS08385.
- H+ + NADPH + UDP-N-acetyl-3-O-(1-carboxyvinyl)-D-glucosamine -> NADP+ + UDP-N-acetylmuramate in the cytosol. UDP-N-acetylenolpyruvoylglucosamine reductase (EC 1.1.1.158), encoded by SA21305_RS08430.
- L-alanine + ATP + UDP-N-acetylmuramate -> ADP + H+ + phosphate + UDP-N-acetylmuramoyl-L-alanine in the cytosol. UDP-N-acetylmuramoyl-L-alanine synthetase (EC 6.3.2.8), encoded by SA21305_RS09915.
- ATP + D-Glutamate + UDP-N-acetylmuramoyl-L-alanine -> ADP + H+ + phosphate + UDP-N-acetylmuramoyl-L-alanyl-D-glutamate in the cytosol. UDP-N-acetylmuramoyl-L-alanyl-D-glutamate synthetase (EC 6.3.2.9), encoded by SA21305_RS11135.
- meso-2,6-Diaminoheptanedioate + ATP + UDP-N-acetylmuramoyl-L-alanyl-D-glutamate -> ADP + H+ + phosphate + UDP-N-acetylmuramoyl-L-alanyl-D-gamma-glutamyl-meso-2,6-diaminopimelate in the cytosol. UDP-N-acetylmuramoyl-L-alanyl-D-glutamyl-meso-2,6-diaminopimelate synthetase (EC 6.3.2.13), no gene assigned.
- D-Alanyl-D-alanine + ATP + UDP-N-acetylmuramoyl-L-alanyl-D-gamma-glutamyl-meso-2,6-diaminopimelate -> ADP + H+ + phosphate + UDP-N-acetylmuramoyl-L-alanyl-D-glutamyl-meso-2,6-diaminopimeloyl-D-alanyl-D-alanine in the cytosol. UDP-N-acetylmuramoyl-L-alanyl-D-glutamyl-meso-2,6-diaminopimeloyl-D-alanyl-D-alanine synthetase (EC 6.3.2.15), no gene assigned.
- Farnesyl diphosphate + 8 Isopentenyl diphosphate -> 8 Diphosphate + Undecaprenyl diphosphate in the cytosol. Undecaprenyl diphosphate synthase (EC 2.5.1.31), no gene assigned.
- 2-Octaprenyl-6-methoxy-1,4-benzoquinone + S-Adenosyl-L-methionine -> 2-Octaprenyl-3-methyl-6-methoxy-1,4-benzoquinone + S-Adenosyl-L-homocysteine + H+ in the cytosol. URFGTT (EC 2.1.1.-), encoded by 904759.3.2202_13.peg.

Subsystem: Cell wall biosynthesis